One subsystem of metaCyc (sthiele/pyasp), a genome-scale metabolic model of an organism or community that the file does not name: 7 reactions.
The model file names no subsystems; reactions are grouped by the subsystem or pathway that their identifiers have in BiGG, VMH, KEGG or MetaCyc, so a group may be only a fragment of its pathway.

1. rxn01039
   trans-cinnamate: C9H7O2 + NAD+: C21H26N7O14P2 + 2 H2O: H2O ⇌ benzoate: C7H5O2 + acetate: C2H3O2 + NADH: C21H27N7O14P2 + 2 H+: H  (CCO-CYTOSOL)

2. R09088
   benzoate: C7H5O2 + pyruvate: C3H3O3 ⇌ 1-phenylpropane-1,2-dione: C9H8O2 + CO2: CO2  (CCO-CYTOSOL)

3. R09089
   1-phenylpropane-1,2-dione: C9H8O2 ⇌ cathinone: C9H12NO  (CCO-CYTOSOL)

4. rxn12111
   2 H+: H + cathinone: C9H12NO ⇌ norephedrine: C9H14NO  (CCO-CYTOSOL)

5. rxn12112
   norephedrine: C9H14NO + S-adenosyl-L-methionine: C15H23N6O5S ⇌ (-)-ephedrine: C10H15NO + 2 H+: H + S-adenosyl-L-homocysteine: C14H20N6O5S  (CCO-CYTOSOL)

6. rxn12110
   norpseudoephedrine: C9H14NO + S-adenosyl-L-methionine: C15H23N6O5S ⇌ 2 H+: H + pseudoephedrine: C10H15NO + S-adenosyl-L-homocysteine: C14H20N6O5S  (CCO-CYTOSOL)

7. RXN-9340
   cathinone: C9H12NO + a reduced electron acceptor: H2an oxidized electron acceptor ⇌ norpseudoephedrine: C9H14NO + an oxidized electron acceptor:  (CCO-CYTOSOL)

Subsystem: ephedrine biosynthesis